One subsystem of AAA041L13Balanced (celawson87/reverseEcology), a genome-scale metabolic model of an organism or community that the file does not name: 3 reactions and 1 gene.

1. Geranylgeranyl-diphosphate:geranylgeranyl-diphosphate, EC 2.5.1.32
   2 Geranylgeranyl diphosphate -> PPi + Prephytoene diphosphate  (cytoplasm)
   Genes: kb|g.236169.CDS.1167

2. prephytoene diphosphate:geranylgeranyl-diphosphate, EC 2.5.1.32
   Prephytoene diphosphate -> PPi + Phytoene  (cytoplasm)
   Genes: kb|g.236169.CDS.1167

3. prephytoene diphosphate:geranylgeranyl-diphosphate, EC 2.5.1.32
   Prephytoene diphosphate -> PPi + 15-cis-Phytoene  (cytoplasm)
   Genes: kb|g.236169.CDS.1167

Subsystem: Proteorhodopsin|Carotenoids